1585.34 (Tjmoutinho/Lactobacillus): Fatty acid elongation
Organism: Lactobacillus delbrueckii subsp. bulgaricus
6 reactions and 1 gene.
The model file names no subsystems; reactions are grouped by the subsystem or pathway that their identifiers have in BiGG, VMH, KEGG or MetaCyc, so a group may be only a fragment of its pathway.

- Acetyl-CoA + Hexanoyl-CoA ⇌ CoA + 3-Oxooctanoyl-CoA in the cytosol. Hexanoyl-CoA:acetyl-CoA C-acyltransferase (EC 2.3.1.16), encoded by 1585__SBML_DOTSBML_DOT__peg.818.
- Acetyl-CoA + Octanoyl-CoA ⇌ CoA + 3-Oxodecanoyl-CoA in the cytosol. Octanoyl-CoA:acetyl-CoA C-acyltransferase (EC 2.3.1.16), encoded by 1585__SBML_DOTSBML_DOT__peg.818.
- Acetyl-CoA + Myristoyl-CoA ⇌ CoA + 3-Oxopalmitoyl-CoA in the cytosol. myristoyl-CoA:acetylCoA C-myristoyltransferase (EC 2.3.1.155, 2.3.1.16), encoded by 1585__SBML_DOTSBML_DOT__peg.818.
- Acetyl-CoA + Decanoyl-CoA ⇌ CoA + 3-Oxododecanoyl-CoA in the cytosol. Decanoyl-CoA:acetyl-CoA C-acyltransferase (EC 2.3.1.16), encoded by 1585__SBML_DOTSBML_DOT__peg.818.
- Acetyl-CoA + Butyryl-CoA ⇌ CoA + 3-Oxohexanoyl-CoA in the cytosol. butanoyl-CoA:acetyl-CoA C-butanoyltransferase (EC 2.3.1.16, 2.3.1.9), encoded by 1585__SBML_DOTSBML_DOT__peg.818 or 1585__SBML_DOTSBML_DOT__peg.818.
- Acetyl-CoA + Lauroyl-CoA ⇌ CoA + 3-Oxotetradecanoyl-CoA in the cytosol. Lauroyl-CoA:acetyl-CoA C-acyltransferase (EC 2.3.1.16), encoded by 1585__SBML_DOTSBML_DOT__peg.818.